limonene degradation IV (anaerobic) in an organism or community that the file does not name
Subsystem of SRR22360838_bin.1 (ParkinsonLab/Chicken_microbiome), a genome-scale metabolic model of an organism or community that the file does not name. It holds 25 reactions and 1 gene.

1. 2,5-dioxopentanoate:NADP+ 5-oxidoreductase, EC 1.2.1.3, 1.1.1.70
   H2O + NADP + 2,5-Dioxopentanoate <=> 2 H+ + NADPH + 2-Oxoglutarate  (cytosol)
   Genes: k141_2342_6984_8255

2. Acetaldehyde:NAD+ oxidoreductase, EC 1.2.1.3, 1.1.1.70
   H2O + NAD + Acetaldehyde => 2 H+ + Acetate + NADH  (cytosol)
   Genes: k141_2342_6984_8255

3. 3-aminopropanal:NAD+ oxidoreductase, EC 1.2.1.3, 1.1.1.70
   2 H+ + NADH + beta-Alanine <=> H2O + NAD + 3-Aminopropanal  (cytosol)
   Genes: k141_2342_6984_8255

4. D-Glyceraldehyde:NAD+ oxidoreductase, EC 1.2.1.3, 1.1.1.70
   H2O + NAD + D-Glyceraldehyde => 2 H+ + NADH + Glycerate  (cytosol)
   Genes: k141_2342_6984_8255

5. 4-Aminobutyraldehyde:NAD+ oxidoreductase, EC 1.2.1.3, 1.1.1.70
   H2O + NADP + 4-Aminobutanal => 2 H+ + NADPH + GABA  (cytosol)
   Genes: k141_2342_6984_8255

6. 4-aminobutanal:NAD+ 1-oxidoreductase, EC 1.2.1.3, 1.1.1.70
   H2O + NAD + 4-Aminobutanal => 2 H+ + NADH + GABA  (cytosol)
   Genes: k141_2342_6984_8255

7. Indole-3-acetaldehyde:NAD+ oxidoreductase, EC 1.2.1.3, 1.1.1.70
   H2O + NAD + Indoleacetaldehyde <=> 2 H+ + NADH + Indoleacetate  (cytosol)
   Genes: k141_2342_6984_8255

8. 2-Propyn-1-al:NAD+ oxidoreductase, EC 1.2.1.3, 1.1.1.70
   H2O + NAD + 2-Propyn-1-al <=> 2 H+ + NADH + Propynoate  (cytosol)
   Genes: k141_2342_6984_8255

9. D-Glucuronolactone:NAD+ oxidoreductase, EC 1.2.1.3, 1.1.1.70
   2 H2O + NAD + Glucurone => 3 H+ + NADH + D-Glucarate  (cytosol)
   Genes: k141_2342_6984_8255

10. 4-Trimethylammoniobutanal:NAD+ 1-oxidoreductase, EC 1.2.1.3, 1.1.1.70
   H2O + NAD + 4-Trimethylammoniobutanal <=> 2 H+ + NADH + gamma-butyrobetaine  (cytosol)
   Genes: k141_2342_6984_8255

11. 3,4-Dihydroxyphenylacetaldehyde:NAD+ oxidoreductase, EC 1.2.1.3, 1.1.1.70
   H2O + NAD + Protocatechuatealdehyde <=> 2 H+ + NADH + Homoprotocatechuate  (cytosol)
   Genes: k141_2342_6984_8255

12. (S)-Methylmalonate semialdehyde:NAD+ oxidoreductase, EC 1.2.1.3, 1.1.1.70
   H2O + NAD + 3-Oxo-2-methylpropanoate <=> 2 H+ + NADH + Methylmalonate  (cytosol)
   Genes: k141_2342_6984_8255

13. Imidazole acetaldehyde:NAD+ oxidoreductase, EC 1.2.1.3, 1.1.1.70
   H2O + NAD + Imidazole acetaldehyde <=> 2 H+ + NADH + 4-Imidazoleacetate  (cytosol)
   Genes: k141_2342_6984_8255

14. 3alpha,7alpha-Dihydroxy-5beta-cholestan-26-al:NAD+ oxidoreductase, EC 1.2.1.3, 1.1.1.70
   H2O + NAD + 3alpha,7alpha-Dihydroxy-5beta-cholestan-26-al <=> 2 H+ + NADH + 3alpha,7alpha-Dihydroxy-5beta-cholestanate  (cytosol)
   Genes: k141_2342_6984_8255

15. 3,4-Dihydroxymandelaldehyde:NAD+ oxidoreductase, EC 1.2.1.3, 1.1.1.70
   H2O + NAD + 3,4-Dihydroxymandelaldehyde <=> 2 H+ + NADH + Dihydroxymandelic acid  (cytosol)
   Genes: k141_2342_6984_8255

16. 3-Methoxy-4-hydroxyphenylglycolaldehyde:NAD+ oxidoreductase, EC 1.2.1.3, 1.1.1.70
   H2O + NAD + 3-Methoxy-4-hydroxyphenylglycolaldehyde <=> 2 H+ + NADH + Vanillylmandelic acid  (cytosol)
   Genes: k141_2342_6984_8255

17. 5-Hydroxyindoleacetaldehyde:NAD+ oxidoreductase, EC 1.2.1.3, 1.1.1.70
   H2O + NAD + 5-Hydroxyindoleacetaldehyde <=> 2 H+ + NADH + 5-Hydroxyindoleacetate  (cytosol)
   Genes: k141_2342_6984_8255

18. N4-Acetylaminobutanal:NAD+ oxidoreductase, EC 1.2.1.3, 1.1.1.70
   H2O + NAD + N4-Acetylaminobutanal <=> 2 H+ + NADH + 4-Acetamidobutanoate  (cytosol)
   Genes: k141_2342_6984_8255

19. Chloroacetaldehyde:NAD+ oxidoreductase, EC 1.2.1.3, 1.1.1.70
   H2O + NAD + 2-Chloroethanal <=> 2 H+ + NADH + Chloroacetic acid  (cytosol)
   Genes: k141_2342_6984_8255

20. Aldehyde:NAD+ oxidoreductase, EC 1.2.1.3, 1.1.1.70
   H2O + NAD + Perillaldehyde <=> 2 H+ + NADH + Perillic acid  (cytosol)
   Genes: k141_2342_6984_8255

21. 1-octanal dehydrogenase (NAD+), EC 1.2.1.3, 1.1.1.70
   H2O + NAD + octanal <=> 2 H+ + NADH + octanoate  (cytosol)
   Genes: k141_2342_6984_8255

22. fatty aldehyde dehydrogenase, EC 1.2.1.3, 1.1.1.70
   H2O + NAD + 1-Octanal <=> 2 H+ + NADH + octanoate  (cytosol)
   Genes: k141_2342_6984_8255

23. aldehyde dehydrogenase, putative / antiquitin, putative, EC 1.2.1.3, 1.1.1.70
   H2O + NADP + Acetaldehyde => 2 H+ + NADPH + Acetate  (cytosol)
   Genes: k141_2342_6984_8255

24. 3-Butyn-1-al:NAD+ oxidoreductase, EC 1.2.1.3, 1.1.1.70
   H2O + NAD + 3-Butyn-1-al <=> 2 H+ + NADH + 3-Butynoate  (cytosol)
   Genes: k141_2342_6984_8255

25. ALDEHYDE DEHYDROGENASE, EC 1.2.1.3, 1.1.1.70
   H2O + NAD + 2-Oxopropanal => 2 H+ + Pyruvate + NADH  (cytosol)
   Genes: k141_2342_6984_8255